Transport reactions in Homo sapiens (part 6 of 19)
Subsystem of blankName (QuantitativeBiology/ai-hackathon-humangem), a genome-scale metabolic model of Homo sapiens. It holds 4157 reactions and 563 genes.

873. MAR05778
   asparagine [cytosol] + Na+ [extracellular] + valine [extracellular] → asparagine [extracellular] + Na+ [cytosol] + valine [cytosol]
   Genes: SLC7A6
   Evidence: PMID 14770309, 14770310

874. MAR05764
   asparagine [extracellular] + Na+ [extracellular] + threonine [cytosol] → asparagine [cytosol] + Na+ [cytosol] + threonine [extracellular]
   Genes: SLC7A6 or SLC1A5
   Evidence: PMID 14770309, 14770310

875. MAR05793
   asparagine [cytosol] + Na+ [extracellular] + threonine [extracellular] → asparagine [extracellular] + Na+ [cytosol] + threonine [cytosol]
   Genes: SLC7A6 or SLC1A5
   Evidence: PMID 14770309, 14770310

876. MAR05765
   asparagine [extracellular] + homoserine [cytosol] + Na+ [extracellular] → asparagine [cytosol] + homoserine [extracellular] + Na+ [cytosol]
   Genes: SLC7A6
   Evidence: PMID 14770309, 14770310

877. MAR05808
   asparagine [cytosol] + homoserine [extracellular] + Na+ [extracellular] → asparagine [extracellular] + homoserine [cytosol] + Na+ [cytosol]
   Genes: SLC7A6
   Evidence: PMID 14770309, 14770310

878. MAR05766
   asparagine [extracellular] + isoleucine [cytosol] + Na+ [extracellular] → asparagine [cytosol] + isoleucine [extracellular] + Na+ [cytosol]
   Genes: SLC7A6
   Evidence: PMID 14770309, 14770310

879. MAR05823
   asparagine [cytosol] + isoleucine [extracellular] + Na+ [extracellular] → asparagine [extracellular] + isoleucine [cytosol] + Na+ [cytosol]
   Genes: SLC7A6
   Evidence: PMID 14770309, 14770310

880. MAR05882
   asparagine [extracellular] + lysine [cytosol] + Na+ [extracellular] → asparagine [cytosol] + lysine [extracellular] + Na+ [cytosol]
   Genes: SLC7A6
   Evidence: PMID 14770309, 14770310

881. MAR05918
   asparagine [cytosol] + lysine [extracellular] → asparagine [extracellular] + lysine [cytosol]
   Genes: SLC7A9 and SLC7A6 and SLC3A1
   Evidence: PMID 14770309, 14770310

882. MAR05884
   asparagine [extracellular] + Na+ [extracellular] + ornithine [cytosol] → asparagine [cytosol] + Na+ [cytosol] + ornithine [extracellular]
   Genes: SLC7A6
   Evidence: PMID 14770309, 14770310

883. MAR05950
   asparagine [cytosol] + ornithine [extracellular] → asparagine [extracellular] + ornithine [cytosol]
   Genes: SLC7A9 and SLC7A6 and SLC3A1
   Evidence: PMID 14770309, 14770310

884. MAR05885
   asparagine [extracellular] + histidine [cytosol] + Na+ [extracellular] → asparagine [cytosol] + histidine [extracellular] + Na+ [cytosol]
   Genes: SLC7A6
   Evidence: PMID 14770309, 14770310

885. MAR05966
   asparagine [cytosol] + histidine [extracellular] → asparagine [extracellular] + histidine [cytosol]
   Genes: SLC7A9 and SLC7A6 and SLC3A1
   Evidence: PMID 14770309, 14770310

886. MAR05886
   asparagine [extracellular] + citrulline [cytosol] + Na+ [extracellular] → asparagine [cytosol] + citrulline [extracellular] + Na+ [cytosol]
   Genes: SLC7A6
   Evidence: PMID 14770309, 14770310

887. MAR05982
   asparagine [cytosol] + citrulline [extracellular] → asparagine [extracellular] + citrulline [cytosol]
   Genes: SLC7A9 and SLC7A6 and SLC3A1
   Evidence: PMID 14770309, 14770310

888. MAR06382
   asparagine [extracellular] + H+ [cytosol] + Na+ [extracellular] → asparagine [cytosol] + H+ [extracellular] + Na+ [cytosol]
   Genes: SLC38A5 or SLC38A1 or SLC38A2 or SLC38A4
   Evidence: PMID 12845534

889. MAR05096
   asparagine [cytosol] → asparagine [mitochondria]
   Evidence: PMID 11452978

890. Transport of L-Asparagine by Atb0 Transporter
   asparagine [extracellular] + chloride [extracellular] + 2 Na+ [extracellular] → asparagine [cytosol] + chloride [cytosol] + 2 Na+ [cytosol]
   Genes: SLC6A14
   Evidence: PMID 18195088

891. Asparagine Transport by B0At3
   asparagine [extracellular] + chloride [extracellular] + Na+ [extracellular] → asparagine [cytosol] + chloride [cytosol] + Na+ [cytosol]
   Genes: CLTRN and SLC6A18

892. MAR04849
   citrulline [cytosol] ⇌ citrulline [extracellular]
   Genes: SLC7A2
   Evidence: PMID 14770310, 11004451, 15465786, 16082501, 17466261, 7718542, 10049700, 10072483, 10391915, 10574970, 11311135, 11389679, 11557028, 11564694, 11742812, 11827462, 12117417, 12824232, 14574404, 7690540, 9751058, 9759917, 12883891, 16288981, 1904693, 4424190, 6432599, 9868191

893. MAR04995
   citrulline [extracellular] + H+ [extracellular] + ornithine [cytosol] → citrulline [cytosol] + H+ [cytosol] + ornithine [extracellular]
   Evidence: PMID 14770309, 14770310

894. MAR05581
   citrulline [cytosol] + lysine [extracellular] ⇌ citrulline [extracellular] + lysine [cytosol]
   Genes: SLC7A6 or SLC7A5
   Evidence: PMID 14770309, 14770310

895. MAR05586
   citrulline [cytosol] + histidine [extracellular] ⇌ citrulline [extracellular] + histidine [cytosol]
   Genes: SLC7A6 or SLC7A5
   Evidence: PMID 14770309, 14770310

896. MAR05971
   citrulline [extracellular] + glycine [cytosol] → citrulline [cytosol] + glycine [extracellular]
   Genes: SLC7A9 and SLC7A6 and SLC3A1
   Evidence: PMID 14770309, 14770310

897. MAR05831
   citrulline [cytosol] + glycine [extracellular] + Na+ [extracellular] → citrulline [extracellular] + glycine [cytosol] + Na+ [cytosol]
   Genes: SLC7A6
   Evidence: PMID 14770309, 14770310

898. MAR05973
   citrulline [extracellular] + glutamine [cytosol] → citrulline [cytosol] + glutamine [extracellular]
   Genes: SLC7A9 and SLC7A6 and SLC3A1
   Evidence: PMID 14770309, 14770310

899. MAR05841
   citrulline [cytosol] + glutamine [extracellular] + Na+ [extracellular] → citrulline [extracellular] + glutamine [cytosol] + Na+ [cytosol]
   Genes: SLC7A6
   Evidence: PMID 14770309, 14770310

900. MAR05974
   citrulline [extracellular] + serine [cytosol] → citrulline [cytosol] + serine [extracellular]
   Genes: SLC7A9 and SLC7A6 and SLC3A1
   Evidence: PMID 14770309, 14770310

901. MAR05846
   citrulline [cytosol] + Na+ [extracellular] + serine [extracellular] → citrulline [extracellular] + Na+ [cytosol] + serine [cytosol]
   Genes: SLC7A6
   Evidence: PMID 14770309, 14770310

902. MAR05975
   citrulline [extracellular] + methionine [cytosol] → citrulline [cytosol] + methionine [extracellular]
   Genes: SLC7A9 and SLC7A6 and SLC3A1
   Evidence: PMID 14770309, 14770310

903. MAR05851
   citrulline [cytosol] + methionine [extracellular] + Na+ [extracellular] → citrulline [extracellular] + methionine [cytosol] + Na+ [cytosol]
   Genes: SLC7A6
   Evidence: PMID 14770309, 14770310

904. MAR05976
   citrulline [extracellular] + tryptophan [cytosol] → citrulline [cytosol] + tryptophan [extracellular]
   Genes: SLC7A9 and SLC7A6 and SLC3A1
   Evidence: PMID 14770309, 14770310

905. MAR05856
   citrulline [cytosol] + Na+ [extracellular] + tryptophan [extracellular] → citrulline [extracellular] + Na+ [cytosol] + tryptophan [cytosol]
   Genes: SLC7A6
   Evidence: PMID 14770309, 14770310

906. MAR05977
   citrulline [extracellular] + phenylalanine [cytosol] → citrulline [cytosol] + phenylalanine [extracellular]
   Genes: SLC7A9 and SLC7A6 and SLC3A1
   Evidence: PMID 14770309, 14770310

907. MAR05861
   citrulline [cytosol] + Na+ [extracellular] + phenylalanine [extracellular] → citrulline [extracellular] + Na+ [cytosol] + phenylalanine [cytosol]
   Genes: SLC7A6
   Evidence: PMID 14770309, 14770310

908. MAR05978
   citrulline [extracellular] + tyrosine [cytosol] → citrulline [cytosol] + tyrosine [extracellular]
   Genes: SLC7A9 and SLC7A6 and SLC3A1
   Evidence: PMID 14770309, 14770310

909. MAR05866
   citrulline [cytosol] + Na+ [extracellular] + tyrosine [extracellular] → citrulline [extracellular] + Na+ [cytosol] + tyrosine [cytosol]
   Genes: SLC7A6
   Evidence: PMID 14770309, 14770310

910. MAR05979
   citrulline [extracellular] + cysteine [cytosol] → citrulline [cytosol] + cysteine [extracellular]
   Genes: SLC7A9 and SLC7A6 and SLC3A1
   Evidence: PMID 14770309, 14770310

911. MAR05871
   citrulline [cytosol] + cysteine [extracellular] + Na+ [extracellular] → citrulline [extracellular] + cysteine [cytosol] + Na+ [cytosol]
   Genes: SLC7A6
   Evidence: PMID 14770309, 14770310

912. MAR05980
   citrulline [extracellular] + leucine [cytosol] → citrulline [cytosol] + leucine [extracellular]
   Genes: SLC7A9 and SLC7A6 and SLC3A1
   Evidence: PMID 14770309, 14770310

913. MAR05876
   citrulline [cytosol] + leucine [extracellular] + Na+ [extracellular] → citrulline [extracellular] + leucine [cytosol] + Na+ [cytosol]
   Genes: SLC7A6
   Evidence: PMID 14770309, 14770310

914. MAR05981
   citrulline [extracellular] + proline [cytosol] → citrulline [cytosol] + proline [extracellular]
   Genes: SLC7A9 and SLC7A6 and SLC3A1
   Evidence: PMID 14770309, 14770310

915. MAR05881
   citrulline [cytosol] + Na+ [extracellular] + proline [extracellular] → citrulline [extracellular] + Na+ [cytosol] + proline [cytosol]
   Genes: SLC7A6
   Evidence: PMID 14770309, 14770310

916. MAR05983
   citrulline [extracellular] + valine [cytosol] → citrulline [cytosol] + valine [extracellular]
   Genes: SLC7A9 and SLC7A6 and SLC3A1
   Evidence: PMID 14770309, 14770310

917. MAR05891
   citrulline [cytosol] + Na+ [extracellular] + valine [extracellular] → citrulline [extracellular] + Na+ [cytosol] + valine [cytosol]
   Genes: SLC7A6
   Evidence: PMID 14770309, 14770310

918. MAR05984
   citrulline [extracellular] + threonine [cytosol] → citrulline [cytosol] + threonine [extracellular]
   Genes: SLC7A9 and SLC7A6 and SLC3A1
   Evidence: PMID 14770309, 14770310

919. MAR05896
   citrulline [cytosol] + Na+ [extracellular] + threonine [extracellular] → citrulline [extracellular] + Na+ [cytosol] + threonine [cytosol]
   Genes: SLC7A6
   Evidence: PMID 14770309, 14770310

920. MAR05985
   citrulline [extracellular] + homoserine [cytosol] → citrulline [cytosol] + homoserine [extracellular]
   Genes: SLC7A9 and SLC7A6 and SLC3A1
   Evidence: PMID 14770309, 14770310

921. MAR05901
   citrulline [cytosol] + homoserine [extracellular] + Na+ [extracellular] → citrulline [extracellular] + homoserine [cytosol] + Na+ [cytosol]
   Genes: SLC7A6
   Evidence: PMID 14770309, 14770310

922. MAR05986
   citrulline [extracellular] + isoleucine [cytosol] → citrulline [cytosol] + isoleucine [extracellular]
   Genes: SLC7A9 and SLC7A6 and SLC3A1
   Evidence: PMID 14770309, 14770310

923. MAR05906
   citrulline [cytosol] + isoleucine [extracellular] + Na+ [extracellular] → citrulline [extracellular] + isoleucine [cytosol] + Na+ [cytosol]
   Genes: SLC7A6
   Evidence: PMID 14770309, 14770310

924. Amino Acid-Polyamine-Organocation (Apc) Tcdb:2.A.3.8.15
   citrulline [cytosol] + ornithine [extracellular] ⇌ citrulline [extracellular] + ornithine [cytosol]
   Genes: SLC7A9
   Evidence: PMID 14770309, 14770310

925. MAR05579
   lysine [cytosol] + ornithine [extracellular] ⇌ lysine [extracellular] + ornithine [cytosol]
   Genes: SLC7A6 or SLC7A5
   Evidence: PMID 14770309, 14770310

926. MAR05071
   lysine [extracellular] → lysine [cytosol]
   Genes: SLC7A2 or SLC38A4 or SLC7A1 or SLC7A3
   Evidence: PMID 17466261, 7718542, 10049700, 10072483, 10391915, 10574970, 11004451, 11311135, 11389679, 11557028, 11564694, 11742812, 11827462, 12117417, 12824232, 14574404, 14770310, 7690540, 9751058, 9759917, 12883891, 16288981, 1904693, 4424190, 6432599, 9868191, 15465786, 16082501

927. MAR05580
   histidine [cytosol] + lysine [extracellular] ⇌ histidine [extracellular] + lysine [cytosol]
   Genes: SLC7A6 or SLC7A5
   Evidence: PMID 14770309, 14770310

928. MAR05070
   histidine [cytosol] ⇌ histidine [extracellular]
   Genes: (SLC7A8 and SLC3A2) or SLC7A2 or SLC7A5 or SLC36A1 or SLC7A1 or SLC43A1 or SLC7A7 or SLC7A3 or SLC43A2
   Evidence: PMID 14770310, 11004451, 15465786, 16082501, 17466261, 7718542, 10049700, 10072483, 10391915, 10574970, 11311135, 11389679, 11557028, 11564694, 11742812, 11827462, 12117417, 12824232, 14574404, 7690540, 9751058, 9759917, 12883891, 16288981, 1904693, 4424190, 6432599, 9868191

929. MAR05333
   histidine [extracellular] + Na+ [extracellular] → histidine [cytosol] + Na+ [cytosol]
   Genes: SLC38A2 or SLC38A4
   Evidence: PMID 10823827, 12845534

930. MAR05585
   histidine [cytosol] + ornithine [extracellular] ⇌ histidine [extracellular] + ornithine [cytosol]
   Genes: SLC7A6 or SLC7A5
   Evidence: PMID 14770309, 14770310

931. MAR05335
   H+ [cytosol] + histidine [extracellular] + 2 Na+ [extracellular] → H+ [extracellular] + histidine [cytosol] + 2 Na+ [cytosol]
   Genes: SLC38A3

932. MAR05830
   glycine [extracellular] + histidine [cytosol] + Na+ [extracellular] → glycine [cytosol] + histidine [extracellular] + Na+ [cytosol]
   Genes: SLC7A6
   Evidence: PMID 14770309, 14770310

933. MAR05460
   glycine [cytosol] + serine [extracellular] ⇌ glycine [extracellular] + serine [cytosol]
   Genes: SLC7A5 or SLC7A10 or SLC3A2
   Evidence: PMID 14770309, 14770310

934. MAR05320
   glycine [extracellular] + Na+ [extracellular] → glycine [cytosol] + Na+ [cytosol]
   Genes: SLC38A1 or SLC38A2 or SLC38A4 or SLC6A19
   Evidence: PMID 12845534, 10823827, 11452978, 15632147

935. MAR05462
   glycine [cytosol] + tryptophan [extracellular] ⇌ glycine [extracellular] + tryptophan [cytosol]
   Genes: SLC7A5
   Evidence: PMID 14770309, 14770310

936. MAR05463
   glycine [cytosol] + phenylalanine [extracellular] ⇌ glycine [extracellular] + phenylalanine [cytosol]
   Genes: SLC7A5
   Evidence: PMID 14770309, 14770310

937. MAR05464
   glycine [cytosol] + tyrosine [extracellular] ⇌ glycine [extracellular] + tyrosine [cytosol]
   Genes: SLC7A5
   Evidence: PMID 14770309, 14770310

938. MAR05466
   glycine [cytosol] + leucine [extracellular] ⇌ glycine [extracellular] + leucine [cytosol]
   Genes: SLC7A5
   Evidence: PMID 14770309, 14770310

939. MAR05467
   glycine [cytosol] + proline [extracellular] ⇌ glycine [extracellular] + proline [cytosol]
   Genes: SLC7A5
   Evidence: PMID 14770309, 14770310

940. MAR05469
   glycine [cytosol] + valine [extracellular] ⇌ glycine [extracellular] + valine [cytosol]
   Genes: SLC7A5
   Evidence: PMID 14770309, 14770310

941. MAR05470
   glycine [cytosol] + threonine [extracellular] ⇌ glycine [extracellular] + threonine [cytosol]
   Genes: SLC7A5 or SLC7A10 or SLC3A2
   Evidence: PMID 14770309, 14770310

942. MAR05471
   glycine [cytosol] + homoserine [extracellular] ⇌ glycine [extracellular] + homoserine [cytosol]
   Genes: SLC7A5
   Evidence: PMID 14770309, 14770310

943. MAR05472
   glycine [cytosol] + isoleucine [extracellular] ⇌ glycine [extracellular] + isoleucine [cytosol]
   Genes: SLC7A5
   Evidence: PMID 14770309, 14770310

944. MAR05588
   glutamine [cytosol] + glycine [extracellular] + Na+ [extracellular] → glutamine [extracellular] + glycine [cytosol] + Na+ [cytosol]
   Genes: SLC7A6 or SLC7A5
   Evidence: PMID 14770309, 14770310

945. MAR05493
   glutamine [cytosol] + leucine [extracellular] ⇌ glutamine [extracellular] + leucine [cytosol]
   Genes: SLC7A5
   Evidence: PMID 14770309, 14770310

946. MAR05494
   glutamine [cytosol] + proline [extracellular] ⇌ glutamine [extracellular] + proline [cytosol]
   Genes: SLC7A5
   Evidence: PMID 14770309, 14770310

947. MAR05496
   glutamine [cytosol] + valine [extracellular] ⇌ glutamine [extracellular] + valine [cytosol]
   Genes: SLC7A5
   Evidence: PMID 14770309, 14770310

948. MAR05497
   glutamine [cytosol] + threonine [extracellular] ⇌ glutamine [extracellular] + threonine [cytosol]
   Genes: SLC7A5 or SLC7A10 or SLC3A2
   Evidence: PMID 14770309, 14770310

949. MAR05498
   glutamine [cytosol] + homoserine [extracellular] ⇌ glutamine [extracellular] + homoserine [cytosol]
   Genes: SLC7A5
   Evidence: PMID 14770309, 14770310

950. MAR05499
   glutamine [cytosol] + isoleucine [extracellular] ⇌ glutamine [extracellular] + isoleucine [cytosol]
   Genes: SLC7A5
   Evidence: PMID 14770309, 14770310

951. MAR05617
   glutamine [extracellular] + glycine [cytosol] + Na+ [extracellular] → glutamine [cytosol] + glycine [extracellular] + Na+ [cytosol]
   Genes: SLC7A6 or SLC7A5
   Evidence: PMID 14770309, 14770310

952. MAR05634
   glutamine [cytosol] + Na+ [extracellular] + serine [extracellular] → glutamine [extracellular] + Na+ [cytosol] + serine [cytosol]
   Genes: SLC7A6 or SLC1A5
   Evidence: PMID 14770309, 14770310

953. MAR05619
   glutamine [extracellular] + Na+ [extracellular] + serine [cytosol] → glutamine [cytosol] + Na+ [cytosol] + serine [extracellular]
   Genes: SLC7A6 or SLC1A5
   Evidence: PMID 14770309, 14770310

954. MAR05649
   glutamine [cytosol] + methionine [extracellular] + Na+ [extracellular] → glutamine [extracellular] + methionine [cytosol] + Na+ [cytosol]
   Genes: SLC7A6 or SLC7A5
   Evidence: PMID 14770309, 14770310

955. MAR05620
   glutamine [extracellular] + methionine [cytosol] + Na+ [extracellular] → glutamine [cytosol] + methionine [extracellular] + Na+ [cytosol]
   Genes: SLC7A6 or SLC7A5
   Evidence: PMID 14770309, 14770310

956. MAR05664
   glutamine [cytosol] + Na+ [extracellular] + tryptophan [extracellular] → glutamine [extracellular] + Na+ [cytosol] + tryptophan [cytosol]
   Genes: SLC7A6 or SLC7A5
   Evidence: PMID 14770309, 14770310

957. MAR05621
   glutamine [extracellular] + Na+ [extracellular] + tryptophan [cytosol] → glutamine [cytosol] + Na+ [cytosol] + tryptophan [extracellular]
   Genes: SLC7A6 or SLC7A5
   Evidence: PMID 14770309, 14770310

958. MAR05679
   glutamine [cytosol] + Na+ [extracellular] + phenylalanine [extracellular] → glutamine [extracellular] + Na+ [cytosol] + phenylalanine [cytosol]
   Genes: SLC7A6
   Evidence: PMID 14770309, 14770310

959. MAR05622
   glutamine [extracellular] + Na+ [extracellular] + phenylalanine [cytosol] → glutamine [cytosol] + Na+ [cytosol] + phenylalanine [extracellular]
   Genes: SLC7A6 or SLC7A5
   Evidence: PMID 14770309, 14770310

960. MAR05694
   glutamine [cytosol] + Na+ [extracellular] + tyrosine [extracellular] → glutamine [extracellular] + Na+ [cytosol] + tyrosine [cytosol]
   Genes: SLC7A6
   Evidence: PMID 14770309, 14770310

961. MAR05623
   glutamine [extracellular] + Na+ [extracellular] + tyrosine [cytosol] → glutamine [cytosol] + Na+ [cytosol] + tyrosine [extracellular]
   Genes: SLC7A6 or SLC7A5
   Evidence: PMID 14770309, 14770310

962. MAR05709
   cysteine [extracellular] + glutamine [cytosol] + Na+ [extracellular] → cysteine [cytosol] + glutamine [extracellular] + Na+ [cytosol]
   Genes: SLC7A6 or SLC1A5 or SLC1A4
   Evidence: PMID 14770309, 14770310

963. MAR05553
   cysteine [cytosol] + valine [extracellular] ⇌ cysteine [extracellular] + valine [cytosol]
   Genes: SLC7A5
   Evidence: PMID 14770309, 14770310

964. MAR05554
   cysteine [cytosol] + threonine [extracellular] ⇌ cysteine [extracellular] + threonine [cytosol]
   Genes: SLC7A5
   Evidence: PMID 14770309, 14770310

965. MAR05555
   cysteine [cytosol] + homoserine [extracellular] ⇌ cysteine [extracellular] + homoserine [cytosol]
   Genes: SLC7A5
   Evidence: PMID 14770309, 14770310

966. MAR05556
   cysteine [cytosol] + isoleucine [extracellular] ⇌ cysteine [extracellular] + isoleucine [cytosol]
   Genes: SLC7A5
   Evidence: PMID 14770309, 14770310

967. MAR05707
   cysteine [extracellular] + glycine [cytosol] + Na+ [extracellular] → cysteine [cytosol] + glycine [extracellular] + Na+ [cytosol]
   Genes: SLC7A6
   Evidence: PMID 14770309, 14770310

968. MAR05594
   cysteine [cytosol] + glycine [extracellular] + Na+ [extracellular] → cysteine [extracellular] + glycine [cytosol] + Na+ [cytosol]
   Genes: SLC7A6 or SLC7A5
   Evidence: PMID 14770309, 14770310

969. MAR05710
   cysteine [extracellular] + Na+ [extracellular] + serine [cytosol] → cysteine [cytosol] + Na+ [cytosol] + serine [extracellular]
   Genes: SLC7A6 or SLC1A5 or SLC1A4
   Evidence: PMID 14770309, 14770310

970. MAR05624
   cysteine [cytosol] + glutamine [extracellular] + Na+ [extracellular] → cysteine [extracellular] + glutamine [cytosol] + Na+ [cytosol]
   Genes: SLC7A6 or SLC1A5
   Evidence: PMID 14770309, 14770310

971. MAR05711
   cysteine [extracellular] + methionine [cytosol] + Na+ [extracellular] → cysteine [cytosol] + methionine [extracellular] + Na+ [cytosol]
   Genes: SLC7A6
   Evidence: PMID 14770309, 14770310

972. MAR05639
   cysteine [cytosol] + Na+ [extracellular] + serine [extracellular] → cysteine [extracellular] + Na+ [cytosol] + serine [cytosol]
   Genes: SLC7A6 or SLC1A5 or SLC1A4
   Evidence: PMID 14770309, 14770310

973. MAR05712
   cysteine [extracellular] + Na+ [extracellular] + tryptophan [cytosol] → cysteine [cytosol] + Na+ [cytosol] + tryptophan [extracellular]
   Genes: SLC7A6
   Evidence: PMID 14770309, 14770310

974. MAR05654
   cysteine [cytosol] + methionine [extracellular] + Na+ [extracellular] → cysteine [extracellular] + methionine [cytosol] + Na+ [cytosol]
   Genes: SLC7A6 or SLC7A5
   Evidence: PMID 14770309, 14770310

975. MAR05713
   cysteine [extracellular] + Na+ [extracellular] + phenylalanine [cytosol] → cysteine [cytosol] + Na+ [cytosol] + phenylalanine [extracellular]
   Genes: SLC7A6
   Evidence: PMID 14770309, 14770310

976. MAR05669
   cysteine [cytosol] + Na+ [extracellular] + tryptophan [extracellular] → cysteine [extracellular] + Na+ [cytosol] + tryptophan [cytosol]
   Genes: SLC7A6 or SLC7A5
   Evidence: PMID 14770309, 14770310

977. MAR05714
   cysteine [extracellular] + Na+ [extracellular] + tyrosine [cytosol] → cysteine [cytosol] + Na+ [cytosol] + tyrosine [extracellular]
   Genes: SLC7A6
   Evidence: PMID 14770309, 14770310

978. MAR05684
   cysteine [cytosol] + Na+ [extracellular] + phenylalanine [extracellular] → cysteine [extracellular] + Na+ [cytosol] + phenylalanine [cytosol]
   Genes: SLC7A6
   Evidence: PMID 14770309, 14770310

979. MAR05715
   cysteine [extracellular] + leucine [cytosol] + Na+ [extracellular] → cysteine [cytosol] + leucine [extracellular] + Na+ [cytosol]
   Genes: SLC7A6
   Evidence: PMID 14770309, 14770310

980. MAR05699
   cysteine [cytosol] + Na+ [extracellular] + tyrosine [extracellular] → cysteine [extracellular] + Na+ [cytosol] + tyrosine [cytosol]
   Genes: SLC7A6
   Evidence: PMID 14770309, 14770310

981. MAR05716
   cysteine [extracellular] + Na+ [extracellular] + proline [cytosol] → cysteine [cytosol] + Na+ [cytosol] + proline [extracellular]
   Genes: SLC7A6
   Evidence: PMID 14770309, 14770310

982. MAR05730
   cysteine [cytosol] + leucine [extracellular] + Na+ [extracellular] → cysteine [extracellular] + leucine [cytosol] + Na+ [cytosol]
   Genes: SLC7A6
   Evidence: PMID 14770309, 14770310

983. MAR05718
   cysteine [extracellular] + Na+ [extracellular] + valine [cytosol] → cysteine [cytosol] + Na+ [cytosol] + valine [extracellular]
   Genes: SLC7A6
   Evidence: PMID 14770309, 14770310

984. MAR05745
   cysteine [cytosol] + Na+ [extracellular] + proline [extracellular] → cysteine [extracellular] + Na+ [cytosol] + proline [cytosol]
   Genes: SLC7A6
   Evidence: PMID 14770309, 14770310

985. MAR05719
   cysteine [extracellular] + Na+ [extracellular] + threonine [cytosol] → cysteine [cytosol] + Na+ [cytosol] + threonine [extracellular]
   Genes: SLC7A6 or SLC1A5 or SLC1A4 or SLC7A11
   Evidence: PMID 14770309, 14770310

986. MAR05775
   cysteine [cytosol] + Na+ [extracellular] + valine [extracellular] → cysteine [extracellular] + Na+ [cytosol] + valine [cytosol]
   Genes: SLC7A6
   Evidence: PMID 14770309, 14770310

987. MAR05720
   cysteine [extracellular] + homoserine [cytosol] + Na+ [extracellular] → cysteine [cytosol] + homoserine [extracellular] + Na+ [cytosol]
   Genes: SLC7A6
   Evidence: PMID 14770309, 14770310

988. MAR05790
   cysteine [cytosol] + Na+ [extracellular] + threonine [extracellular] → cysteine [extracellular] + Na+ [cytosol] + threonine [cytosol]
   Genes: SLC7A6 or SLC1A5 or SLC1A4
   Evidence: PMID 14770309, 14770310

989. MAR05721
   cysteine [extracellular] + isoleucine [cytosol] + Na+ [extracellular] → cysteine [cytosol] + isoleucine [extracellular] + Na+ [cytosol]
   Genes: SLC7A6
   Evidence: PMID 14770309, 14770310

990. MAR05805
   cysteine [cytosol] + homoserine [extracellular] + Na+ [extracellular] → cysteine [extracellular] + homoserine [cytosol] + Na+ [cytosol]
   Genes: SLC7A6
   Evidence: PMID 14770309, 14770310

991. MAR05867
   cysteine [extracellular] + lysine [cytosol] + Na+ [extracellular] → cysteine [cytosol] + lysine [extracellular] + Na+ [cytosol]
   Genes: SLC7A6
   Evidence: PMID 14770309, 14770310

992. MAR05820
   cysteine [cytosol] + isoleucine [extracellular] + Na+ [extracellular] → cysteine [extracellular] + isoleucine [cytosol] + Na+ [cytosol]
   Genes: SLC7A6
   Evidence: PMID 14770309, 14770310

993. MAR05869
   cysteine [extracellular] + Na+ [extracellular] + ornithine [cytosol] → cysteine [cytosol] + Na+ [cytosol] + ornithine [extracellular]
   Genes: SLC7A6
   Evidence: PMID 14770309, 14770310

994. MAR05915
   cysteine [cytosol] + lysine [extracellular] → cysteine [extracellular] + lysine [cytosol]
   Genes: SLC7A9 and SLC7A6 and SLC3A1
   Evidence: PMID 14770309, 14770310

995. MAR05870
   cysteine [extracellular] + histidine [cytosol] + Na+ [extracellular] → cysteine [cytosol] + histidine [extracellular] + Na+ [cytosol]
   Genes: SLC7A6
   Evidence: PMID 14770309, 14770310

996. MAR05947
   cysteine [cytosol] + ornithine [extracellular] → cysteine [extracellular] + ornithine [cytosol]
   Genes: SLC7A9 and SLC7A6 and SLC3A1
   Evidence: PMID 14770309, 14770310

997. MAR06377
   cysteine [extracellular] + Na+ [extracellular] → cysteine [cytosol] + Na+ [cytosol]
   Genes: SLC6A15 or SLC1A5 or SLC1A4 or SLC38A4 or SLC6A19
   Evidence: PMID 12845534, 10823827, 11452978, 15632147

998. MAR05963
   cysteine [cytosol] + histidine [extracellular] → cysteine [extracellular] + histidine [cytosol]
   Genes: SLC7A9 and SLC7A6 and SLC3A1
   Evidence: PMID 14770309, 14770310

999. MAR09599
   chloride [extracellular] + cysteine [extracellular] + 2 Na+ [extracellular] → chloride [cytosol] + cysteine [cytosol] + 2 Na+ [cytosol]
   Genes: SLC6A9 or SLC6A14

1000. MAR05121
   cysteine [cytosol] → cysteine [mitochondria]
   Evidence: PMID 911815, 12930836, 16288981

1001. Transport of L-Cysteine with Symport of Sodium And Antiport of Proton by Snat5 Transporter
   cysteine [extracellular] + H+ [cytosol] + Na+ [extracellular] ⇌ cysteine [cytosol] + H+ [extracellular] + Na+ [cytosol]
   Genes: SLC38A5
   Evidence: PMID 12845534, 4652039, 18195088

1002. Cysteine Transport by B0At3
   chloride [extracellular] + cysteine [extracellular] + Na+ [extracellular] → chloride [cytosol] + cysteine [cytosol] + Na+ [cytosol]
   Genes: CLTRN and SLC6A18

1003. MAR05840
   glutamine [extracellular] + histidine [cytosol] + Na+ [extracellular] → glutamine [cytosol] + histidine [extracellular] + Na+ [cytosol]
   Genes: SLC7A6
   Evidence: PMID 14770309, 14770310

1004. MAR05724
   glutamine [cytosol] + leucine [extracellular] + Na+ [extracellular] → glutamine [extracellular] + leucine [cytosol] + Na+ [cytosol]
   Genes: SLC7A6
   Evidence: PMID 14770309, 14770310

1005. MAR05625
   glutamine [extracellular] + leucine [cytosol] + Na+ [extracellular] → glutamine [cytosol] + leucine [extracellular] + Na+ [cytosol]
   Genes: SLC7A6 or SLC7A5
   Evidence: PMID 14770309, 14770310

1006. MAR05739
   glutamine [cytosol] + Na+ [extracellular] + proline [extracellular] → glutamine [extracellular] + Na+ [cytosol] + proline [cytosol]
   Genes: SLC7A6
   Evidence: PMID 14770309, 14770310

1007. MAR05626
   glutamine [extracellular] + Na+ [extracellular] + proline [cytosol] → glutamine [cytosol] + Na+ [cytosol] + proline [extracellular]
   Genes: SLC7A6 or SLC7A5
   Evidence: PMID 14770309, 14770310

1008. MAR05769
   glutamine [cytosol] + Na+ [extracellular] + valine [extracellular] → glutamine [extracellular] + Na+ [cytosol] + valine [cytosol]
   Genes: SLC7A6
   Evidence: PMID 14770309, 14770310

1009. MAR05628
   glutamine [extracellular] + Na+ [extracellular] + valine [cytosol] → glutamine [cytosol] + Na+ [cytosol] + valine [extracellular]
   Genes: SLC7A6 or SLC7A5
   Evidence: PMID 14770309, 14770310

1010. MAR05784
   glutamine [cytosol] + Na+ [extracellular] + threonine [extracellular] → glutamine [extracellular] + Na+ [cytosol] + threonine [cytosol]
   Genes: SLC7A6 or SLC1A5
   Evidence: PMID 14770309, 14770310

1011. MAR05629
   glutamine [extracellular] + Na+ [extracellular] + threonine [cytosol] → glutamine [cytosol] + Na+ [cytosol] + threonine [extracellular]
   Genes: SLC7A6 or SLC1A5
   Evidence: PMID 14770309, 14770310

1012. MAR05799
   glutamine [cytosol] + homoserine [extracellular] + Na+ [extracellular] → glutamine [extracellular] + homoserine [cytosol] + Na+ [cytosol]
   Genes: SLC7A6
   Evidence: PMID 14770309, 14770310

1013. MAR05630
   glutamine [extracellular] + homoserine [cytosol] + Na+ [extracellular] → glutamine [cytosol] + homoserine [extracellular] + Na+ [cytosol]
   Genes: SLC7A6 or SLC7A5
   Evidence: PMID 14770309, 14770310

1014. MAR05814
   glutamine [cytosol] + isoleucine [extracellular] + Na+ [extracellular] → glutamine [extracellular] + isoleucine [cytosol] + Na+ [cytosol]
   Genes: SLC7A6
   Evidence: PMID 14770309, 14770310

1015. MAR05631
   glutamine [extracellular] + isoleucine [cytosol] + Na+ [extracellular] → glutamine [cytosol] + isoleucine [extracellular] + Na+ [cytosol]
   Genes: SLC7A6 or SLC7A5
   Evidence: PMID 14770309, 14770310

1016. MAR05909
   glutamine [cytosol] + lysine [extracellular] → glutamine [extracellular] + lysine [cytosol]
   Genes: SLC7A9 and SLC7A6 and SLC3A1
   Evidence: PMID 14770309, 14770310

1017. MAR05837
   glutamine [extracellular] + lysine [cytosol] + Na+ [extracellular] → glutamine [cytosol] + lysine [extracellular] + Na+ [cytosol]
   Genes: SLC7A6
   Evidence: PMID 14770309, 14770310

1018. MAR05941
   glutamine [cytosol] + ornithine [extracellular] → glutamine [extracellular] + ornithine [cytosol]
   Genes: SLC7A9 and SLC7A6 and SLC3A1
   Evidence: PMID 14770309, 14770310

1019. MAR05839
   glutamine [extracellular] + Na+ [extracellular] + ornithine [cytosol] → glutamine [cytosol] + Na+ [cytosol] + ornithine [extracellular]
   Genes: SLC7A6
   Evidence: PMID 14770309, 14770310

1020. MAR05957
   glutamine [cytosol] + histidine [extracellular] → glutamine [extracellular] + histidine [cytosol]
   Genes: SLC7A9 and SLC7A6 and SLC3A1
   Evidence: PMID 14770309, 14770310

1021. MAR06380
   glutamine [extracellular] + H+ [cytosol] + Na+ [extracellular] ⇌ glutamine [cytosol] + H+ [extracellular] + Na+ [cytosol]
   Genes: SLC38A5 or SLC38A3
   Evidence: PMID 12845534

1022. MAR07643
   D-alanine [cytosol] + glutamine [extracellular] ⇌ D-alanine [extracellular] + glutamine [cytosol]
   Genes: SLC7A10 and SLC3A2

1023. MAR07644
   D-alanine [cytosol] + glycine [extracellular] ⇌ D-alanine [extracellular] + glycine [cytosol]
   Genes: SLC7A10 and SLC3A2

1024. MAR07645
   D-alanine [extracellular] + H+ [extracellular] → D-alanine [cytosol] + H+ [cytosol]
   Genes: SLC36A1

1025. MAR07646
   D-alanine [cytosol] → D-alanine [peroxisome]
   Genes: SLC36A1

1026. MAR08688
   D-alanine [cytosol] + H+ [cytosol] ⇌ D-alanine [lysosome] + H+ [lysosome]
   Genes: SLC36A1

1027. MAR09190
   D-alanine [extracellular] → D-alanine [cytosol]
   Genes: SLC7A10 and SLC3A2

1028. MAR05632
   glycine [cytosol] + Na+ [extracellular] + serine [extracellular] → glycine [extracellular] + Na+ [cytosol] + serine [cytosol]
   Genes: SLC7A6 or SLC7A5
   Evidence: PMID 14770309, 14770310

1029. MAR05589
   glycine [extracellular] + Na+ [extracellular] + serine [cytosol] → glycine [cytosol] + Na+ [cytosol] + serine [extracellular]
   Genes: SLC7A6 or SLC7A5
   Evidence: PMID 14770309, 14770310

1030. MAR05647
   glycine [cytosol] + methionine [extracellular] + Na+ [extracellular] → glycine [extracellular] + methionine [cytosol] + Na+ [cytosol]
   Genes: SLC7A6 or SLC7A5
   Evidence: PMID 14770309, 14770310

1031. MAR05590
   glycine [extracellular] + methionine [cytosol] + Na+ [extracellular] → glycine [cytosol] + methionine [extracellular] + Na+ [cytosol]
   Genes: SLC7A6 or SLC7A5
   Evidence: PMID 14770309, 14770310

1032. MAR05662
   glycine [cytosol] + Na+ [extracellular] + tryptophan [extracellular] → glycine [extracellular] + Na+ [cytosol] + tryptophan [cytosol]
   Genes: SLC7A6 or SLC7A5
   Evidence: PMID 14770309, 14770310

1033. MAR05591
   glycine [extracellular] + Na+ [extracellular] + tryptophan [cytosol] → glycine [cytosol] + Na+ [cytosol] + tryptophan [extracellular]
   Genes: SLC7A6 or SLC7A5
   Evidence: PMID 14770309, 14770310

1034. MAR05677
   glycine [cytosol] + Na+ [extracellular] + phenylalanine [extracellular] → glycine [extracellular] + Na+ [cytosol] + phenylalanine [cytosol]
   Genes: SLC7A6
   Evidence: PMID 14770309, 14770310

1035. MAR05592
   glycine [extracellular] + Na+ [extracellular] + phenylalanine [cytosol] → glycine [cytosol] + Na+ [cytosol] + phenylalanine [extracellular]
   Genes: SLC7A6 or SLC7A5
   Evidence: PMID 14770309, 14770310

1036. MAR05692
   glycine [cytosol] + Na+ [extracellular] + tyrosine [extracellular] → glycine [extracellular] + Na+ [cytosol] + tyrosine [cytosol]
   Genes: SLC7A6
   Evidence: PMID 14770309, 14770310

1037. MAR05593
   glycine [extracellular] + Na+ [extracellular] + tyrosine [cytosol] → glycine [cytosol] + Na+ [cytosol] + tyrosine [extracellular]
   Genes: SLC7A6 or SLC7A5
   Evidence: PMID 14770309, 14770310

1038. MAR05722
   glycine [cytosol] + leucine [extracellular] + Na+ [extracellular] → glycine [extracellular] + leucine [cytosol] + Na+ [cytosol]
   Genes: SLC7A6
   Evidence: PMID 14770309, 14770310

1039. MAR05595
   glycine [extracellular] + leucine [cytosol] + Na+ [extracellular] → glycine [cytosol] + leucine [extracellular] + Na+ [cytosol]
   Genes: SLC7A6 or SLC7A5
   Evidence: PMID 14770309, 14770310

1040. MAR05737
   glycine [cytosol] + Na+ [extracellular] + proline [extracellular] → glycine [extracellular] + Na+ [cytosol] + proline [cytosol]
   Genes: SLC7A6
   Evidence: PMID 14770309, 14770310

1041. MAR05596
   glycine [extracellular] + Na+ [extracellular] + proline [cytosol] → glycine [cytosol] + Na+ [cytosol] + proline [extracellular]
   Genes: SLC7A6 or SLC7A5
   Evidence: PMID 14770309, 14770310

1042. MAR05767
   glycine [cytosol] + Na+ [extracellular] + valine [extracellular] → glycine [extracellular] + Na+ [cytosol] + valine [cytosol]
   Genes: SLC7A6
   Evidence: PMID 14770309, 14770310

1043. MAR05598
   glycine [extracellular] + Na+ [extracellular] + valine [cytosol] → glycine [cytosol] + Na+ [cytosol] + valine [extracellular]
   Genes: SLC7A6 or SLC7A5
   Evidence: PMID 14770309, 14770310

1044. MAR05782
   glycine [cytosol] + Na+ [extracellular] + threonine [extracellular] → glycine [extracellular] + Na+ [cytosol] + threonine [cytosol]
   Genes: SLC7A6
   Evidence: PMID 14770309, 14770310

1045. MAR05599
   glycine [extracellular] + Na+ [extracellular] + threonine [cytosol] → glycine [cytosol] + Na+ [cytosol] + threonine [extracellular]
   Genes: SLC7A6 or SLC7A5
   Evidence: PMID 14770309, 14770310

1046. MAR05797
   glycine [cytosol] + homoserine [extracellular] + Na+ [extracellular] → glycine [extracellular] + homoserine [cytosol] + Na+ [cytosol]
   Genes: SLC7A6
   Evidence: PMID 14770309, 14770310

1047. MAR05600
   glycine [extracellular] + homoserine [cytosol] + Na+ [extracellular] → glycine [cytosol] + homoserine [extracellular] + Na+ [cytosol]
   Genes: SLC7A6 or SLC7A5
   Evidence: PMID 14770309, 14770310

1048. MAR05812
   glycine [cytosol] + isoleucine [extracellular] + Na+ [extracellular] → glycine [extracellular] + isoleucine [cytosol] + Na+ [cytosol]
   Genes: SLC7A6
   Evidence: PMID 14770309, 14770310

1049. MAR05601
   glycine [extracellular] + isoleucine [cytosol] + Na+ [extracellular] → glycine [cytosol] + isoleucine [extracellular] + Na+ [cytosol]
   Genes: SLC7A6 or SLC7A5
   Evidence: PMID 14770309, 14770310

1050. MAR05907
   glycine [cytosol] + lysine [extracellular] → glycine [extracellular] + lysine [cytosol]
   Genes: SLC7A9 and SLC7A6 and SLC3A1
   Evidence: PMID 14770309, 14770310

1051. MAR05827
   glycine [extracellular] + lysine [cytosol] + Na+ [extracellular] → glycine [cytosol] + lysine [extracellular] + Na+ [cytosol]
   Genes: SLC7A6
   Evidence: PMID 14770309, 14770310

1052. MAR05939
   glycine [cytosol] + ornithine [extracellular] → glycine [extracellular] + ornithine [cytosol]
   Genes: SLC7A9 and SLC7A6 and SLC3A1
   Evidence: PMID 14770309, 14770310

1053. MAR05829
   glycine [extracellular] + Na+ [extracellular] + ornithine [cytosol] → glycine [cytosol] + Na+ [cytosol] + ornithine [extracellular]
   Genes: SLC7A6
   Evidence: PMID 14770309, 14770310

1054. MAR05955
   glycine [cytosol] + histidine [extracellular] → glycine [extracellular] + histidine [cytosol]
   Genes: SLC7A9 and SLC7A6 and SLC3A1
   Evidence: PMID 14770309, 14770310

1055. MAR06371
   glycine [extracellular] + H+ [extracellular] → glycine [cytosol] + H+ [cytosol]
   Genes: SLC36A1 or SLC36A4 or SLC36A3 or SLC36A2
   Evidence: PMID 12748860

1056. MAR07737
   ATP [cytosol] + 3 glycine [cytosol] + H2O [cytosol] → ADP [cytosol] + 3 glycine [extracellular] + H+ [cytosol] + Pi [cytosol]
   Genes: SLC32A1

1057. MAR08734
   D-serine [cytosol] + glycine [extracellular] ⇌ D-serine [extracellular] + glycine [cytosol]
   Genes: SLC7A10 and SLC3A2

1058. MAR08733
   D-serine [cytosol] + glutamine [extracellular] ⇌ D-serine [extracellular] + glutamine [cytosol]
   Genes: SLC7A10 and SLC3A2

1059. MAR09191
   D-serine [extracellular] → D-serine [cytosol]
   Genes: SLC7A10 and SLC3A2

1060. MAR05101
   glutamine [cytosol] + H+ [inner mitochondria] → glutamine [mitochondria] + H+ [mitochondria]
   Evidence: PMID 11004451, 2015813

1061. MAR05102
   glutamine [mitochondria] + H+ [inner mitochondria] → glutamine [cytosol] + H+ [mitochondria]